Pathway: Nucleotide metabolism - Prunus mume (Japanese apricot)
KEGG pathway pmum01232
Organism: Prunus mume (Japanese apricot) (Eukaryotes > Plants > Eudicots > Rose family)
Genes are placed on KEGG's reference pathway by orthology. The organism may not use every step.
Class: Pathway map

## Deoxyribonucleotide biosynthesis, ADP/GDP/CDP/UDP => dATP/dGTP/dCTP/dUTP (module M00053, complete in this genome)
Step 1: ADP => dADP. dADP + Thioredoxin disulfide + H2O <=> Thioredoxin + ADP (R02017, EC 1.17.4.1). Catalysed by ribonucleoside-diphosphate reductase subunit M1: RNR1 (103330903), 103336241; ribonucleoside-diphosphate reductase subunit M2: RNR2A (103322854), TSO2 (103330333).
Step 2: dADP <=> dATP. ATP + dADP <=> ADP + dATP (R01137, EC 2.7.4.6). Catalysed by nucleoside-diphosphate kinase: NDPK1 (103331674), NDPK2 (103338020).
Step 3: New starting compound: GDP => dGDP. dGDP + Thioredoxin disulfide + H2O <=> GDP + Thioredoxin (R02019, EC 1.17.4.1). Catalysed by ribonucleoside-diphosphate reductase subunit M1: RNR1, 103336241; ribonucleoside-diphosphate reductase subunit M2: RNR2A, TSO2.
Step 4: dGDP <=> dGTP. ATP + dGDP <=> ADP + dGTP (R01857, EC 2.7.4.6). Catalysed by nucleoside-diphosphate kinase: NDPK1, NDPK2.
Step 5: New starting compound: CDP => dCDP. dCDP + Thioredoxin disulfide + H2O <=> Thioredoxin + CDP (R02024, EC 1.17.4.1). Catalysed by ribonucleoside-diphosphate reductase subunit M1: RNR1, 103336241; ribonucleoside-diphosphate reductase subunit M2: RNR2A, TSO2.
Step 6: dCDP <=> dCTP. ATP + dCDP <=> ADP + dCTP (R02326, EC 2.7.4.6). Catalysed by nucleoside-diphosphate kinase: NDPK1, NDPK2.
Step 7: New starting compound: UDP <=> dUDP. dUDP + Thioredoxin disulfide + H2O <=> Thioredoxin + UDP (R02018, EC 1.17.4.1). Catalysed by ribonucleoside-diphosphate reductase subunit M1: RNR1, 103336241; ribonucleoside-diphosphate reductase subunit M2: RNR2A, TSO2.
Step 8: dUDP <=> dUTP. ATP + dUDP <=> ADP + dUTP (R02331, EC 2.7.4.6). Catalysed by nucleoside-diphosphate kinase: NDPK1, NDPK2.

## Pyrimidine deoxyribonucleotide biosynthesis, UDP => dTTP (module M00938, complete in this genome)
Step 1: UDP <=> dUDP. Reaction R02018 (RNR1, 103336241, RNR2A, TSO2), as in step 7 of module M00053.
Step 2: dUDP <=> dUTP. Reaction R02331 (NDPK1, NDPK2), as in step 8 of module M00053.
Step 3: dUTP => dUMP. dUTP + H2O <=> dUMP + Diphosphate (R02100, EC 3.6.1.23). Catalysed by dUTP diphosphatase: DUT1 (103320833).
Step 4: dUMP => dTMP. dUMP + 5,10-Methylenetetrahydrofolate <=> Dihydrofolate + dTMP (R02101, EC 2.1.1.45). Catalysed by dihydrofolate reductase / thymidylate synthase: 103335682.
Step 5: dTMP => dTDP. ATP + dTMP <=> ADP + dTDP (R02094, EC 2.7.4.9). Catalysed by dTMP kinase: 103327909, 103330375.
Step 6: dTDP <=> dTTP. ATP + dTDP <=> ADP + dTTP (R02093, EC 2.7.4.6). Catalysed by nucleoside-diphosphate kinase: NDPK1, NDPK2.

## Guanine ribonucleotide biosynthesis, IMP => GDP,GTP (module M00050, complete in this genome)
Step 1: IMP => Xanthosine 5'-phosphate. IMP + NAD+ + H2O <=> Xanthosine 5'-phosphate + NADH + H+ (R01130, EC 1.1.1.205). Catalysed by IMP dehydrogenase: 103325646.
Step 2: Xanthosine 5'-phosphate => GMP. ATP + Xanthosine 5'-phosphate + Ammonia <=> AMP + Diphosphate + GMP (R01230, EC 6.3.5.2). Catalysed by GMP synthase (glutamine-hydrolysing): 103337450. Alternatively: ATP + Xanthosine 5'-phosphate + L-Glutamine + H2O <=> AMP + Diphosphate + GMP + L-Glutamate (R01231, EC 6.3.5.2). Catalysed by GMP synthase (glutamine-hydrolysing): 103337450.
Step 3: GMP <=> GDP. ATP + GMP <=> ADP + GDP (R00332, EC 2.7.4.8). Catalysed by guanylate kinase: 103322862, 103339376.
Step 4: GDP <=> GTP. ATP + GDP <=> ADP + GTP (R00330, EC 2.7.4.6). Catalysed by nucleoside-diphosphate kinase: NDPK1, NDPK2.

## Pyrimidine ribonucleotide biosynthesis, UMP => UDP/UTP,CDP/CTP (module M00052, complete in this genome)
Step 1: UMP <=> UDP. ATP + UMP <=> ADP + UDP (R00158, EC 2.7.4.14, 2.7.4.22). Catalysed by uridylate kinase: 103331954, 103342559; UMP-CMP kinase: 103329609, 103331445, 103336249.
Step 2: UDP <=> UTP. ATP + UDP <=> ADP + UTP (R00156, EC 2.7.4.6). Catalysed by nucleoside-diphosphate kinase: NDPK1, NDPK2.
Step 3: UTP => CTP. ATP + UTP + Ammonia <=> ADP + Orthophosphate + CTP (R00571, EC 6.3.4.2). Catalysed by CTP synthase: 103325552, 103325555, 103334035. Alternatively: ATP + UTP + L-Glutamine + H2O <=> ADP + Orthophosphate + CTP + L-Glutamate (R00573, EC 6.3.4.2). Catalysed by CTP synthase: 103325552, 103325555, 103334035.
Step 4: CTP <=> CDP. ATP + CDP <=> ADP + CTP (R00570, EC 2.7.4.6). Catalysed by nucleoside-diphosphate kinase: NDPK1, NDPK2.

## Adenine ribonucleotide degradation, AMP => Urate (module M00958, partly present)
Step 1: AMP => IMP. AMP + H2O <=> IMP + Ammonia (R00181, EC 3.5.4.6). Catalysed by AMP deaminase: 103321644, FAC1 (103341659).
Step 2: IMP => Inosine. IMP + H2O <=> Inosine + Orthophosphate (R01126, EC 3.1.3.5). Catalysed by 5'/3'-nucleotidase: 103324062, 103327688, 103340703.
Step 3: From the substrate of step 1: AMP => Adenosine. AMP + H2O <=> Adenosine + Orthophosphate (R00183, EC 3.1.3.5). Catalysed by 5'/3'-nucleotidase: 103324062, 103327688, 103340703.
Step 4: Adenosine => Inosine. Reaction R01560. No gene is listed for this step.
Step 5: Inosine <=> Hypoxanthine. Reaction R01863. No gene is listed for this step.
Step 6: Hypoxanthine => Xanthine. Hypoxanthine + NAD+ + H2O <=> Xanthine + NADH + H+ (R01768, EC 1.17.1.4). Catalysed by xanthine dehydrogenase/oxidase: LOC103326686 (103326686). Alternatively: Hypoxanthine + Oxygen + H2O <=> Xanthine + Hydrogen peroxide (R01769, EC 1.17.3.2). Catalysed by xanthine dehydrogenase/oxidase: LOC103326686.
Step 7: Xanthine => Urate. Xanthine + NAD+ + H2O <=> Urate + NADH + H+ (R02103, EC 1.17.1.4). Catalysed by xanthine dehydrogenase/oxidase: LOC103326686. Alternatively: Xanthine + H2O + Oxygen <=> Urate + Hydrogen peroxide (R02107, EC 1.17.3.2). Catalysed by xanthine dehydrogenase/oxidase: LOC103326686.

## Adenine ribonucleotide biosynthesis, IMP => ADP,ATP (module M00049, partly present)
Step 1: IMP => N6-(1,2-Dicarboxyethyl)-AMP. GTP + IMP + L-Aspartate <=> GDP + Orthophosphate + N6-(1,2-Dicarboxyethyl)-AMP (R01135, EC 6.3.4.4). Catalysed by adenylosuccinate synthase: 103334958, 103336697.
Step 2: N6-(1,2-Dicarboxyethyl)-AMP => AMP. Reaction R01083. No gene is listed for this step.
Step 3: AMP <=> ADP. ATP + AMP <=> 2 ADP (R00127, EC 2.7.4.3). Catalysed by adenylate kinase: AMK2 (103319181), 103330359, 103332505, ADK1 (103338039), 103340450, 103341365; adenylate kinase: 103322382, 103322385, 103335628, 103342730.
Step 4: ADP <=> ATP. ATP + NDP <=> ADP + Nucleoside triphosphate (R00331, EC 2.7.4.6). Catalysed by nucleoside-diphosphate kinase: NDPK1, NDPK2.

## Further reactions
* GMP => Guanosine. GMP + H2O <=> Guanosine + Orthophosphate (R01227, EC 3.1.3.5). Catalysed by 5'/3'-nucleotidase: 103324062, 103327688, 103340703.
* ADP => AMP. ADP + H2O <=> AMP + Orthophosphate (R00122, EC 3.6.1.5). Catalysed by apyrase: 103321577, 103330264; apyrase: 103338956.
* Adenine <=> AMP. AMP + Diphosphate <=> Adenine + 5-Phospho-alpha-D-ribose 1-diphosphate (R00190, EC 2.4.2.7). Catalysed by adenine phosphoribosyltransferase: 103319711, APT1 (103320416), APT3 (103337199).
* Hypoxanthine => IMP. IMP + Diphosphate <=> Hypoxanthine + 5-Phospho-alpha-D-ribose 1-diphosphate (R01132, EC 2.4.2.8). Catalysed by hypoxanthine phosphoribosyltransferase: HGPT (103336203).
* GDP => GMP. GDP + H2O <=> GMP + Orthophosphate (R00328, EC 3.6.1.5). Catalysed by apyrase: 103321577, 103330264; apyrase: 103338956.
* dGMP => Deoxyguanosine. dGMP + H2O <=> Deoxyguanosine + Orthophosphate (R01968, EC 3.1.3.5, 3.1.3.89). Catalysed by 5'/3'-nucleotidase: 103324062, 103327688, 103340703; 5'-deoxynucleotidase: 103323362, 103341396.
* Guanine => GMP. GMP + Diphosphate <=> Guanine + 5-Phospho-alpha-D-ribose 1-diphosphate (R01229, EC 2.4.2.8). Catalysed by hypoxanthine phosphoribosyltransferase: HGPT.
* dGMP <=> dGDP. ATP + dGMP <=> ADP + dGDP (R02090, EC 2.7.4.8). Catalysed by guanylate kinase: 103322862, 103339376.
* CDP => CMP. CDP + H2O <=> CMP + Orthophosphate (R00514, EC 3.6.1.5). Catalysed by apyrase: 103321577, 103330264; apyrase: 103338956.
* Uracil => UMP. UMP + Diphosphate <=> Uracil + 5-Phospho-alpha-D-ribose 1-diphosphate (R00966, EC 2.4.2.9). Catalysed by uracil phosphoribosyltransferase: UPP (103338851).
* UMP => Uridine. UMP + H2O <=> Uridine + Orthophosphate (R00963, EC 3.1.3.5). Catalysed by 5'/3'-nucleotidase: 103324062, 103327688, 103340703.
* Uridine => UMP. ATP + Uridine <=> ADP + UMP (R00964, EC 2.7.1.48). Catalysed by uridine kinase: UKL4 (103319113), LOC103329772 (103329772), LOC103330350 (103330350), LOC103338610 (103338610), LOC103341981 (103341981).
* Uridine => UMP. GTP + Uridine <=> GDP + UMP (R00968, EC 2.7.1.48). Catalysed by uridine kinase: UKL4, LOC103329772, LOC103330350, LOC103338610, LOC103341981.
* Uridine => Uracil. Uridine + H2O <=> Uracil + D-Ribose (R01080, EC 3.2.2.3). Catalysed by uridine nucleosidase: URH1 (103339704), URH2 (103341343).
* CMP => Cytidine. CMP + H2O <=> Cytidine + Orthophosphate (R00511, EC 3.1.3.5, 3.1.3.91). Catalysed by 5'/3'-nucleotidase: 103324062, 103327688, 103340703; 7-methylguanosine nucleotidase: 103331105.
* Cytidine => CMP. ATP + Cytidine <=> ADP + CMP (R00513, EC 2.7.1.48). Catalysed by uridine kinase: UKL4, LOC103329772, LOC103330350, LOC103338610, LOC103341981.
* CMP <=> CDP. ATP + CMP <=> ADP + CDP (R00512, EC 2.7.4.14). Catalysed by UMP-CMP kinase: 103329609, 103331445, 103336249.
* Cytidine => CMP. GTP + Cytidine <=> GDP + CMP (R00517, EC 2.7.1.48). Catalysed by uridine kinase: UKL4, LOC103329772, LOC103330350, LOC103338610, LOC103341981.
* Cytidine => Uridine. Cytidine + H2O <=> Uridine + Ammonia (R01878, EC 3.5.4.5). Catalysed by cytidine deaminase: 103340745.
* dCTP => dCMP. dCTP + H2O <=> dCMP + Diphosphate (R01668, EC 3.6.1.12). Catalysed by dCTP diphosphatase: 103324073, 103338459, 103342826.
* dCMP => dUMP. dCMP + H2O <=> dUMP + Ammonia (R01663, EC 3.5.4.12). Catalysed by dCMP deaminase: 103338069.
* dUMP => dUDP. ATP + dUMP <=> ADP + dUDP (R02098, EC 2.7.4.9). Catalysed by dTMP kinase: 103327909, 103330375.
* dUMP => Deoxyuridine. dUMP + H2O <=> Deoxyuridine + Orthophosphate (R02102, EC 3.1.3.5, 3.1.3.89). Catalysed by 5'/3'-nucleotidase: 103324062, 103327688, 103340703; 5'-deoxynucleotidase: 103323362, 103341396.
* Deoxyuridine => dUMP. ATP + Deoxyuridine <=> ADP + dUMP (R02099, EC 2.7.1.21). Catalysed by thymidine kinase: 103326968, TK1A (103329224).
* dCMP => Deoxycytidine. dCMP + H2O <=> Deoxycytidine + Orthophosphate (R01664, EC 3.1.3.5, 3.1.3.89). Catalysed by 5'/3'-nucleotidase: 103324062, 103327688, 103340703; 5'-deoxynucleotidase: 103323362, 103341396.
* dCMP <=> dCDP. ATP + dCMP <=> ADP + dCDP (R01665, EC 2.7.4.14). Catalysed by UMP-CMP kinase: 103329609, 103331445, 103336249.
* Deoxycytidine => Deoxyuridine. Deoxycytidine + H2O <=> Deoxyuridine + Ammonia (R02485, EC 3.5.4.5). Catalysed by cytidine deaminase: 103340745.
* dTMP => Thymidine. dTMP + H2O <=> Thymidine + Orthophosphate (R01569, EC 3.1.3.5, 3.1.3.89). Catalysed by 5'/3'-nucleotidase: 103324062, 103327688, 103340703; 5'-deoxynucleotidase: 103323362, 103341396.
* Thymidine => dTMP. ATP + Thymidine <=> ADP + dTMP (R01567, EC 2.7.1.21). Catalysed by thymidine kinase: 103326968, TK1A.
* dTDP => dTMP. dTDP + H2O <=> dTMP + Orthophosphate (R02092, EC 3.6.1.5). Catalysed by apyrase: 103321577, 103330264; apyrase: 103338956.
* dTTP => dTDP. dTTP + H2O <=> dTDP + Orthophosphate (R02095, EC 3.6.1.5). Catalysed by apyrase: 103321577, 103330264; apyrase: 103338956.
* dTTP => dTMP. dTTP + H2O <=> dTMP + Diphosphate (R11323, EC 3.6.1.9). Catalysed by ectonucleotide pyrophosphatase/phosphodiesterase family member 1/3: LOC103340741 (103340741).
* Adenosine <=> AMP. ATP + Adenosine <=> ADP + AMP (R00185, EC 2.7.1.20). Catalysed by adenosine kinase: 103332354, ADK2 (103342145).
* Xanthine => Xanthosine 5'-phosphate. Xanthosine 5'-phosphate + Diphosphate <=> Xanthine + 5-Phospho-alpha-D-ribose 1-diphosphate (R02142, EC 2.4.2.8). Catalysed by hypoxanthine phosphoribosyltransferase: HGPT.
* Xanthosine 5'-phosphate => Xanthosine. Xanthosine 5'-phosphate + H2O <=> Xanthosine + Orthophosphate (R02719, EC 3.1.3.5). Catalysed by 5'/3'-nucleotidase: 103324062, 103327688, 103340703.
* ATP => ADP. ATP + H2O <=> ADP + Orthophosphate (R00086, EC 3.6.1.15, 3.6.1.5). Catalysed by apyrase: 103321577, 103330264; nucleoside-triphosphatase: 103340320; apyrase: 103338956.
* ATP => AMP. ATP + H2O <=> AMP + Diphosphate (R00087, EC 3.6.1.9). Catalysed by ectonucleotide pyrophosphatase/phosphodiesterase family member 1/3: LOC103340741.
* GTP => GDP. GTP + H2O <=> GDP + Orthophosphate (R00335, EC 3.6.1.5). Catalysed by apyrase: 103321577, 103330264; apyrase: 103338956.
* GTP => GMP. GTP + H2O <=> GMP + Diphosphate (R00426, EC 3.6.1.9). Catalysed by ectonucleotide pyrophosphatase/phosphodiesterase family member 1/3: LOC103340741.
* UTP => UDP. UTP + H2O <=> UDP + Orthophosphate (R00159, EC 3.6.1.5). Catalysed by apyrase: 103321577, 103330264; apyrase: 103338956.
* UTP => UMP. UTP + H2O <=> UMP + Diphosphate (R00662, EC 3.6.1.9). Catalysed by ectonucleotide pyrophosphatase/phosphodiesterase family member 1/3: LOC103340741.
* CTP => CMP. CTP + H2O <=> CMP + Diphosphate (R00515, EC 3.6.1.9). Catalysed by ectonucleotide pyrophosphatase/phosphodiesterase family member 1/3: LOC103340741.
* CTP => CDP. CTP + H2O <=> CDP + Orthophosphate (R00569, EC 3.6.1.5). Catalysed by apyrase: 103321577, 103330264; apyrase: 103338956.
* XTP => Xanthosine 5'-phosphate. XTP + H2O <=> Xanthosine 5'-phosphate + Diphosphate (R02720, EC 3.6.1.66). Catalysed by XTP/dITP diphosphohydrolase: 103323740.
* dIDP <=> dITP. ATP + dIDP <=> ADP + dITP (R03530, EC 2.7.4.6). Catalysed by nucleoside-diphosphate kinase: NDPK1, NDPK2.
* dITP => 2'-Deoxyinosine 5'-phosphate. dITP + H2O <=> 2'-Deoxyinosine 5'-phosphate + Diphosphate (R03531, EC 3.6.1.66). Catalysed by XTP/dITP diphosphohydrolase: 103323740.
* 2'-Deoxyinosine 5'-phosphate => Deoxyinosine. 2'-Deoxyinosine 5'-phosphate + H2O <=> Deoxyinosine + Orthophosphate (R12958, EC 3.1.3.5, 3.1.3.89). Catalysed by 5'/3'-nucleotidase: 103324062, 103327688, 103340703; 5'-deoxynucleotidase: 103323362, 103341396.
* ITP => IDP. ITP + H2O <=> IDP + Orthophosphate (R00719, EC 3.6.1.5). Catalysed by apyrase: 103321577, 103330264; apyrase: 103338956.
* IDP <=> ITP. ATP + IDP <=> ADP + ITP (R00722, EC 2.7.4.6). Catalysed by nucleoside-diphosphate kinase: NDPK1, NDPK2.
* IDP => IMP. IDP + H2O <=> IMP + Orthophosphate (R00961, EC 3.6.1.5). Catalysed by apyrase: 103321577, 103330264; apyrase: 103338956.
* dAMP <=> dADP. ATP + dAMP <=> ADP + dADP (R01547, EC 2.7.4.3). Catalysed by adenylate kinase: AMK2, 103330359, 103332505, ADK1, 103340450, 103341365; adenylate kinase: 103322382, 103322385, 103335628, 103342730.
* dAMP => Deoxyadenosine. dAMP + H2O <=> Deoxyadenosine + Orthophosphate (R02088, EC 3.1.3.5, 3.1.3.89). Catalysed by 5'/3'-nucleotidase: 103324062, 103327688, 103340703; 5'-deoxynucleotidase: 103323362, 103341396.

## Modules complete in this genome
* Guanine ribonucleotide biosynthesis, IMP => GDP,GTP (M00050)
* Pyrimidine ribonucleotide biosynthesis, UMP => UDP/UTP,CDP/CTP (M00052)
* Deoxyribonucleotide biosynthesis, ADP/GDP/CDP/UDP => dATP/dGTP/dCTP/dUTP (M00053)
* Pyrimidine deoxyribonucleotide biosynthesis, UDP => dTTP (M00938)
